Pathway: Streptomycin biosynthesis - Gardnerella vaginalis ATCC 14019
KEGG pathway gvg00521
Organism: Gardnerella vaginalis ATCC 14019 (Prokaryotes > Bacteria > Actinomycetota > Gardnerella)
Projected from a reference pathway through KEGG orthologs, so not all of it need apply to this organism.
Class: Metabolism > Biosynthesis of other secondary metabolites

## dTDP-L-Rha biosynthesis, Glc-1P => dTDP-L-Rha (module M00793, complete in this genome)
1) D-Glucose 1-phosphate => dTDP-glucose. dTTP + D-Glucose 1-phosphate <=> Diphosphate + dTDP-glucose (R02328, EC 2.7.7.24). Catalysed by glucose-1-phosphate thymidylyltransferase: rfbA (HMPREF0421_20399).
2) dTDP-glucose => dTDP-4-oxo-6-deoxy-D-glucose. dTDP-glucose <=> dTDP-4-oxo-6-deoxy-D-glucose + H2O (R06513, EC 4.2.1.46). Catalysed by dTDP-glucose 4,6-dehydratase: rfbB (HMPREF0421_20401).
3) dTDP-4-oxo-6-deoxy-D-glucose <=> dTDP-4-dehydro-beta-L-rhamnose (R06514, EC 5.1.3.13). Catalysed by dTDP-4-dehydrorhamnose 3,5-epimerase/reductase: HMPREF0421_20400.
4) dTDP-4-dehydro-beta-L-rhamnose => dTDP-L-rhamnose. dTDP-L-rhamnose + NADP+ <=> dTDP-4-dehydro-beta-L-rhamnose + NADPH + H+ (R02777, EC 1.1.1.133). Catalysed by dTDP-4-dehydrorhamnose 3,5-epimerase/reductase: HMPREF0421_20400.

## Further reactions
  D-Glucose 1-phosphate <=> D-Glucose 6-phosphate (R08639, EC 5.4.2.2). Catalysed by phosphoglucomutase: pgm (HMPREF0421_20388).
  D-Glucose 6-phosphate <=> 1D-myo-Inositol 3-phosphate (R07324, EC 5.5.1.4). Catalysed by myo-inositol-1-phosphate synthase: HMPREF0421_20264.
  1D-myo-Inositol 3-phosphate => myo-Inositol. 1D-myo-Inositol 3-phosphate + H2O <=> myo-Inositol + Orthophosphate (R01187, EC 3.1.3.25). Catalysed by myo-inositol-1(or 4)-monophosphatase: HMPREF0421_20796.
  D-Glucose => D-Glucose 6-phosphate. ATP + D-Glucose <=> ADP + D-Glucose 6-phosphate (R00299, EC 2.7.1.2). Catalysed by glucokinase: HMPREF0421_20174, HMPREF0421_20897.

## Modules complete in this genome
  dTDP-L-Rha biosynthesis, Glc-1P => dTDP-L-Rha (M00793)
